Path2Models BMID000000141143: Sulfur metabolism
Organism: Salmonella typhimurium (strain LT2 / SGSC1412 / ATCC 700720)
14 reactions and 25 genes.
The model assigns no subsystems; reactions are grouped by the KEGG pathway of their KEGG reaction, so a group may be only a fragment of its pathway. Arrows are two-way because the pipeline did not curate directions.

1. O3-acetyl-L-serine:hydrogen-sulfide 2-amino-2-carboxyethyltransferase (MNXR30965_i), EC 2.5.1.47, 2.5.1.49, 2.5.1.65, 4.2.99.8
   acetate + L-cysteine zwitterion <-> O-acetyl-L-serine zwitterion + hydrogen sulfide  (intracellular)
   Genes: STM0458 or cysK or cysM or MetaCyc_GH9O_512_MONOMER or MetaCyc_GH9O_524_MONOMER
   KEGG R00897

2. acetyl-CoA:L-serine O-acetyltransferase (MNXR4808_i), EC 2.3.1.30
   CoA + O-acetyl-L-serine zwitterion <-> acetyl-CoA(4-) + L-serine  (intracellular)
   Genes: cysE or MetaCyc_GH9O_4585_MONOMER
   KEGG R00586

3. O4-succinyl-L-homoserine:hydrogen sulfide S-(3-amino-3-carboxypropyl)transferase (MNXR32404_i), EC 2.5.1.-, 2.5.1.48, 4.2.99.9
   O-succinyl-L-homoserinate(1-) + hydrogen sulfide <-> homocysteine zwitterion + succinate(2-)  (intracellular)
   Genes: metB
   KEGG R01288

4. hydrogen-sulfide:NADP+ oxidoreductase (MNXR32737_i), EC 1.8.1.2, 1.8.2.2
   3 H2O + 3 NADP(+) + hydrogen sulfide <-> 3 H(+) + 3 NADPH + HSO(3)(-)  (intracellular)
   Genes: cysI or cysJ or MetaCyc_GH9O_3647_MONOMER or MetaCyc_GH9O_3648_MONOMER
   KEGG R00858

5. adenosine 3',5'-bisphosphate,sulfite:oxidized-thioredoxin oxidoreductase (3'-phosphoadenosine-5'-phosphosulfate -forming) (MNXR4102_i), EC 1.8.4.8
   H(+) + thioredoxin disulfide + adenosine 3',5'-bisphosphate + HSO(3)(-) <-> thioredoxin + 3'-phosphoadenosine-5'-phosphosulfate  (intracellular)
   Genes: cysH or MetaCyc_GH9O_3646_MONOMER or MetaCyc_GH9O_3647_MONOMER or MetaCyc_GH9O_3648_MONOMER
   KEGG R02021

6. ATP:adenylylsulfate 3'-phosphotransferase (MNXR513_i), EC 2.7.1.25
   H(+) + 3'-phosphoadenosine-5'-phosphosulfate + ADP <-> adenosine 5'-phosphosulfate + ATP  (intracellular)
   Genes: cysC or cysQ or MetaCyc_GH9O_3639_MONOMER
   KEGG R00509

7. ATP:sulfate adenylyltransferase (MNXR4764_i), EC 2.7.7.4
   H(+) + ATP + sulfate <-> diphosphate(3-) + adenosine 5'-phosphosulfate  (intracellular)
   Genes: cysN or cysD or MetaCyc_GH9O_3640_MONOMER or MetaCyc_GH9O_3641_MONOMER
   KEGG R00529

8. 3'-Phospho-5'-adenylyl sulfate 3'-phosphohydrolase (MNXR966_i), EC 3.1.3.7
   H2O + 3'-phosphoadenosine-5'-phosphosulfate <-> adenosine 5'-phosphosulfate + phosphate  (intracellular)
   Genes: cysQ or cysC
   KEGG R00508

9. ADP:sulfate adenylyltransferase (MNXR4859_i), EC 2.7.7.5
   H(+) + sulfate + ADP <-> adenosine 5'-phosphosulfate + phosphate  (intracellular)
   Genes: cysN or cysD
   KEGG R00530

10. Adenylylsulfate sulfohydrolase (MNXR5457_i), EC 3.6.2.1
   H2O + adenosine 5'-phosphosulfate <-> 2 H(+) + AMP + sulfate  (intracellular)
   Genes: cysN or cysD
   KEGG R00531

11. Hydrogen-sulfide:ferredoxin oxidoreductase (MNXR56739_i), EC 1.8.7.1
   8 H(+) + 3 reduced ferredoxin + HSO(3)(-) <-> 3 oxidized ferredoxin + 3 H2O + hydrogen sulfide  (intracellular)
   Genes: cysI or cysJ or MetaCyc_GH9O_3647_MONOMER or MetaCyc_GH9O_3648_MONOMER
   KEGG R00859

12. hydrogen-sulfide:acceptor oxidoreductase (MNXR56720_i), EC 1.8.99.1
   3 H2O + hydrogen sulfide + an oxidized electron acceptor <-> 6 H(+) + AH2 + HSO(3)(-)  (intracellular)
   Genes: cysI or cysJ or MetaCyc_GH9O_380_MONOMER or MetaCyc_GH9O_3647_MONOMER or MetaCyc_GH9O_3648_MONOMER
   KEGG R00861

13. thiosulfate:cyanide sulfurtranserase (MNXR1326_i), EC 2.8.1.1
   H(+) + hydrogen cyanide + trioxidosulfanidosulfate(1-) <-> H(+) + isothiocyanic acid + HSO(3)(-)  (intracellular)
   Genes: MetaCyc_GH9O_1569_MONOMER or MetaCyc_GH9O_4369_MONOMER
   KEGG R01931

14. Succinyl-CoA:L-homoserine O-succinyltransferase (MNXR3051_i), EC 2.3.1.46
   CoA + O-succinyl-L-homoserinate(1-) <-> L-homoserine zwitterion + succinyl-CoA(5-)  (intracellular)
   Genes: metA
   KEGG R01777

Genes: cysN, cysD, MetaCyc_GH9O_3640_MONOMER, MetaCyc_GH9O_3641_MONOMER, cysC, cysQ, MetaCyc_GH9O_3639_MONOMER, metB, STM0458, cysK, cysM, MetaCyc_GH9O_512_MONOMER, MetaCyc_GH9O_524_MONOMER, cysE, MetaCyc_GH9O_4585_MONOMER, metA, cysH, MetaCyc_GH9O_3646_MONOMER, MetaCyc_GH9O_3647_MONOMER, MetaCyc_GH9O_3648_MONOMER, cysI, cysJ, MetaCyc_GH9O_380_MONOMER, MetaCyc_GH9O_1569_MONOMER, MetaCyc_GH9O_4369_MONOMER